Pyrimidine metabolism in an organism or community that the file does not name
Subsystem of test (TRON-Bioinformatics/nf-core-test-datasets), a genome-scale metabolic model of an organism or community that the file does not name. It holds 12 reactions.
The model file names no subsystems; reactions are grouped by the subsystem or pathway that their identifiers have in BiGG, VMH, KEGG or MetaCyc, so a group may be only a fragment of its pathway.

reaction | equation | compartment | EC | gene rule | PMID
ATP:CMP phosphotransferase | H+ + ATP + CMP -> ADP + CDP | cytosol | 2.7.4.14, 2.7.4.25 | - | -
UTP:L-glutamine amido-ligase (ADP-forming) | ATP + L-Glutamine + H2O + UTP -> 2 H+ + L-Glutamate + ADP + Phosphate + CTP | cytosol | 6.3.4.2 | - | -
Carbamoyl-phosphate:L-aspartate carbamoyltransferase | L-Aspartate + Carbamoylphosphate <-> H+ + Phosphate + N-Carbamoyl-L-aspartate | cytosol | 2.1.3.2 | - | -
(S)-Dihydroorotate amidohydrolase | H2O + S-Dihydroorotate <-> H+ + N-Carbamoyl-L-aspartate | cytosol | 3.5.2.3 | - | -
Orotidine-5'-phosphate:diphosphate phospho-alpha-D-ribosyl-transferase | PRPP + Orotate -> PPi + H+ + Orotidylic acid | cytosol | 2.4.2.10 | - | -
orotidine-5'-phosphate carboxy-lyase (UMP-forming) | H+ + Orotidylic acid -> CO2 + UMP | cytosol | 4.1.1.23 | - | -
ATP:UMP phosphotransferase | H+ + ATP + UMP <-> ADP + UDP | cytosol | 2.7.4.14, 2.7.4.22, 2.7.4.4 | - | -
ATP:dUMP phosphotransferase | H+ + ATP + dUMP <-> ADP + dUDP | cytosol | 2.7.4.4, 2.7.4.9 | - | -
5,10-methylenetetrahydrofolate,NADPH:dUMP C-methyltransferase | 5-10-Methylenetetrahydrofolate + dUMP + FADH2 -> H+ + FAD + Tetrahydrofolate + dTMP | cytosol | 2.1.1.148 | - | -
ATP:dTMP phosphotransferase | H+ + ATP + dTMP <-> ADP + dTDP | cytosol | 2.7.4.12, 2.7.4.13, 2.7.4.9 | - | -
ATP:dTDP phosphotransferase | ATP + dTDP <-> ADP + TTP | cytosol | 2.7.4.6 | - | -
2'-Deoxyuridine 5'-diphosphate:oxidized-thioredoxin 2'-oxidoreductase | UDP + trdrd -> H2O + dUDP + trdox | cytosol | 1.17.4.1 | - | -